Cardiolipin Biosynthesis CL(14:0/18:3(6Z,9Z,12Z)/18:3(9Z,12Z,15Z)/20:4(5Z,8Z,11Z,14Z)) (SMP0083247, PW084265)

Organism: Caenorhabditis elegans
Category: Metabolic

Summary:
Cardiolipin (CL) is an important component of the inner mitochondrial membrane where it constitutes about 20% of the total lipid composition. It is essential for the optimal function of numerous enzymes that are involved in mitochondrial energy metabolism (Wikipedia). Cardiolipin biosynthesis occurs mainly in the mitochondria, but there also exists an alternative synthesis route for CDP-diacylglycerol that takes place in the endoplasmic reticulum. This second route may supplement this pathway. All membrane-localized enzymes are coloured dark green in the image. First, dihydroxyacetone phosphate (or glycerone phosphate) from glycolysis is used by the cytosolic enzyme glycerol-3-phosphate dehydrogenase [NAD(+)] to synthesize sn-glycerol 3-phosphate. Second, the mitochondrial outer membrane enzyme glycerol-3-phosphate acyltransferase esterifies an acyl-group to the sn-1 position of sn-glycerol 3-phosphate to form 1-acyl-sn-glycerol 3-phosphate (lysophosphatidic acid or LPA). Third, the enzyme 1-acyl-sn-glycerol-3-phosphate acyltransferase converts LPA into phosphatidic acid (PA or 1,2-diacyl-sn-glycerol 3-phosphate) by esterifying an acyl-group to the sn-2 position of the glycerol backbone. PA is then transferred to the inner mitochondrial membrane to continue cardiolipin synthesis. Fourth, magnesium-dependent phosphatidate cytidylyltransferase catalyzes the conversion of PA into CDP-diacylglycerol. Fifth, CDP-diacylglycerol--glycerol-3-phosphate 3-phosphatidyltransferase synthesizes phosphatidylglycerophosphate (PGP). Sixth, phosphatidylglycerophosphatase and protein-tyrosine phosphatase dephosphorylates PGP to form phosphatidylglycerol (PG). Last, cardiolipin synthase catalyzes the synthesis of cardiolipin by transferring a phosphatidyl group from a second CDP-diacylglycerol to PG.

Proteins:
Probable glycerol-3-phosphate dehydrogenase 2 (gpdh-2, P34517); Probable cardiolipin synthase (CMP-forming) (crls-1, O01916); Uncharacterized protein (F13D11.3, Q19388); CDP-diacylglycerol--glycerol-3-phosphate 3-phosphatidyltransferase (pgs-1, Q9BL79); Phosphatidate cytidylyltransferase (cdgs-1, P53439); Putative 1-acyl-sn-glycerol-3-phosphate acyltransferase acl-1 (acl-1, Q93841); Probable glycerol-3-phosphate acyltransferase, mitochondrial (acl-6, Q22949)

Metabolites:
CDP-DG(14:0/18:3(6Z,9Z,12Z)); CDP-DG(18:3(9Z,12Z,15Z)/20:4(5Z,8Z,11Z,14Z)); CL(14:0/18:3(6Z,9Z,12Z)/18:3(9Z,12Z,15Z)/20:4(5Z,8Z,11Z,14Z)); Coenzyme A; Cytidine monophosphate; Cytidine triphosphate; Dihydroxyacetone phosphate; Glycerol 3-phosphate; Hydrogen Ion; LPA(14:0/0:0); NAD; NADH; PA(14:0/18:3(6Z,9Z,12Z)); PG(14:0/18:3(6Z,9Z,12Z)); PGP(14:0/18:3(6Z,9Z,12Z)); Phosphate; Pyrophosphate; Tetradecanoyl-CoA; Water; gamma-Linolenoyl-CoA

Reactions:
1. NADH + Dihydroxyacetone phosphate + Hydrogen Ion => NAD + Glycerol 3-phosphate; catalysed by Glycerol-3-phosphate dehydrogenase [NAD(+)], cytoplasmic (gpdh-2)
2. Tetradecanoyl-CoA + Glycerol 3-phosphate => Coenzyme A + LPA(14:0/0:0); catalysed by Probable glycerol-3-phosphate acyltransferase, mitochondrial (acl-6)
3. LPA(14:0/0:0) + gamma-Linolenoyl-CoA => Coenzyme A + PA(14:0/18:3(6Z,9Z,12Z)); catalysed by Putative 1-acyl-sn-glycerol-3-phosphate acyltransferase acl-1 (acl-1)
4. Transport: PA(14:0/18:3(6Z,9Z,12Z)) [Mitochondrial Outer Membrane] => PA(14:0/18:3(6Z,9Z,12Z)) [Mitochondrial Inner Membrane]
5. Cytidine triphosphate + PA(14:0/18:3(6Z,9Z,12Z)) => CDP-DG(14:0/18:3(6Z,9Z,12Z)) + Pyrophosphate; catalysed by Phosphatidate cytidylyltransferase (cdgs-1); EC 2.7.7.41
6. CDP-DG(14:0/18:3(6Z,9Z,12Z)) + Glycerol 3-phosphate => Cytidine monophosphate + PGP(14:0/18:3(6Z,9Z,12Z)); catalysed by CDP-diacylglycerol--glycerol-3-phosphate 3-phosphatidyltransferase (pgs-1); EC 2.7.8.5
7. PGP(14:0/18:3(6Z,9Z,12Z)) + Water => PG(14:0/18:3(6Z,9Z,12Z)) + Phosphate; catalysed by Uncharacterized protein (F13D11.3)
8. CDP-DG(18:3(9Z,12Z,15Z)/20:4(5Z,8Z,11Z,14Z)) + PG(14:0/18:3(6Z,9Z,12Z)) => Cytidine monophosphate + CL(14:0/18:3(6Z,9Z,12Z)/18:3(9Z,12Z,15Z)/20:4(5Z,8Z,11Z,14Z)); catalysed by Probable cardiolipin synthase (CMP-forming) (crls-1)

Linked pathways:
Glycolysis via Dihydroxyacetone phosphate

References:
PMID 22409430, PMID 28978773, PMID 26121959